Pathway: Efferocytosis - Pseudomonas sp. MT-1
KEGG pathway psmt04148
Organism: Pseudomonas sp. MT-1 (Prokaryotes > Bacteria > other Gammaproteobacteria > Pseudomonas)
Projected from a reference pathway through KEGG orthologs, so not all of it need apply to this organism.
Class: Cellular Processes > Transport and catabolism

## Genes
* MT1_1226: ornithine decarboxylase [K01581; EC 4.1.1.17]
* MT1_1286: ubiquinol-cytochrome c reductase iron-sulfursubunit [K00411; EC 7.1.1.8]
